# Protein export - Pseudomonas sp. MM213
KEGG pathway psmd03060
Organism: Pseudomonas sp. MM213 (Prokaryotes > Bacteria > other Gammaproteobacteria > Pseudomonas)
Genes are placed on KEGG's reference pathway by orthology. The organism may not use every step.
Only part of this genome's gene assignments is listed here.
Class: Genetic Information Processing > Folding, sorting and degradation

Genes
  ffs (K5R88_30360): signal recognition particle 4.5S RNA [K01983]
  ffs (K5R88_30415): signal recognition particle 4.5S RNA [K01983]
  secB (K5R88_22750): preprotein translocase subunit SecB [K03071]
  secE (K5R88_17775): preprotein translocase subunit SecE [K03073]
  secF (K5R88_26220): preprotein translocase subunit SecF [K03074]
  secG (K5R88_24980): preprotein translocase subunit SecG [K03075]
  secY (K5R88_17610): preprotein translocase subunit SecY [K03076]
  lepB (K5R88_15310): signal peptidase I [K03100; EC 3.4.21.89]
  lspA (K5R88_16560): signal peptidase II [K03101; EC 3.4.23.36]
  ffh (K5R88_26535): signal recognition particle subunit SRP54 [K03106; EC 3.6.5.4]
  ftsY (K5R88_19000): fused signal recognition particle receptor [K03110]
  tatC (K5R88_22965): sec-independent protein translocase protein TatC [K03118]
  yajC (K5R88_26210): preprotein translocase subunit YajC [K03210]
  yidC (K5R88_21005): YidC/Oxa1 family membrane protein insertase [K03217]
